Cofactor and Prosthetic Group Biosynthesis in an organism or community that the file does not name
Subsystem of B_uniformis_HM_715 (behzadk/ParaGEM), a genome-scale metabolic model of an organism or community that the file does not name. It holds 94 reactions and 75 genes.
The model file names no subsystems; reactions are grouped by the subsystem or pathway that their identifiers have in BiGG, VMH, KEGG or MetaCyc, so a group may be only a fragment of its pathway.

reaction | equation | compartment | EC | gene rule | PMID
ADCS: 4-amino-4-deoxychorismate synthase | Chorismate + L-Glutamine -> 4-amino-4-deoxychorismate + L-Glutamate | cytosol | 2.6.1.85 | EIY75215_1 or (EIY70385_1 and EIY75215_1) | -
ADCL: 4-aminobenzoate synthase | 4-amino-4-deoxychorismate -> 4-Aminobenzoate + H+ + Pyruvate | cytosol | 4.1.3.38 | EIY72986_1 or EIY75215_1 | -
DHPS2: Dihydropteroate synthase | 4-Aminobenzoate + 6-hydroxymethyl-dihydropterin pyrophosphate -> Dihydropteroate + Diphosphate | cytosol | 2.5.1.15 | EIY76206_1 | -
DHFS: Dihydrofolate synthase | ATP + Dihydropteroate + L-Glutamate -> ADP + 7,8-Dihydrofolate + H+ + Phosphate | cytosol | 6.3.2.17 | EIY81748_1 | -
DHFR: Dihydrofolate reductase | 7,8-Dihydrofolate + H+ + Nicotinamide adenine dinucleotide phosphate - reduced <-> Nicotinamide adenine dinucleotide phosphate + 5,6,7,8-Tetrahydrofolate | cytosol | 1.5.1.3 | EIY80371_1 | -
DXPS: 1-deoxy-D-xylulose 5-phosphate synthase | Glyceraldehyde 3-phosphate + H+ + Pyruvate -> CO2 + 1-deoxy-D-xylulose 5-phosphate | cytosol | 2.2.1.7 | EIY74660_1 | -
DXPRIi: 1-deoxy-D-xylulose reductoisomerase | 1-deoxy-D-xylulose 5-phosphate + H+ + Nicotinamide adenine dinucleotide phosphate - reduced -> 2-C-methyl-D-erythritol 4-phosphate + Nicotinamide adenine dinucleotide phosphate | cytosol | 1.1.1.267 | EIY81345_1 | -
MEPCT: 2-C-methyl-D-erythritol 4-phosphate cytidylyltransferase | 2-C-methyl-D-erythritol 4-phosphate + CTP + H+ -> 4-(cytidine 5'-diphospho)-2-C-methyl-D-erythritol + Diphosphate | cytosol | 2.7.7.60 | EIY79915_1 | -
CDPMEK: 4-(cytidine 5'-diphospho)-2-C-methyl-D-erythritol kinase | 4-(cytidine 5'-diphospho)-2-C-methyl-D-erythritol + ATP -> 2-phospho-4-(cytidine 5'-diphospho)-2-C-methyl-D-erythritol + ADP + H+ | cytosol | 2.7.1.148 | EIY70648_1 | -
MECDPS: 2-C-methyl-D-erythritol 2,4-cyclodiphosphate synthase | 2-phospho-4-(cytidine 5'-diphospho)-2-C-methyl-D-erythritol -> 2-C-methyl-D-erythritol 2,4-cyclodiphosphate + CMP | cytosol | 4.6.1.12 | EIY79806_1 | -
PDX5PS: Pyridoxine 5'-phosphate synthase | 1-deoxy-D-xylulose 5-phosphate + Nicotinamide adenine dinucleotide + O-Phospho-4-hydroxy-L-threonine -> CO2 + H+ + 2 H2O + Nicotinamide adenine dinucleotide - reduced + Pyridoxine 5'-phosphate + Phosphate | cytosol | - | EIY81241_1 or (EIY79920_1 and EIY81241_1) | -
PDX5POi: Pyridoxine 5'-phosphate oxidase | O2 + Pyridoxine 5'-phosphate -> Hydrogen peroxide + Pyridoxal 5'-phosphate | cytosol | 1.4.3.5 | EIY72352_1 | -
ALATA_D2: D-alanine transaminase | D-Alanine + Pyridoxal 5'-phosphate -> Pyridoxamine 5'-phosphate + Pyruvate | cytosol | - | EIY71540_1 | -
HYPOE: Hypothetical enyme | H2O + Pyridoxamine 5'-phosphate -> Phosphate + Pyridoxamine | cytosol | 3.1.3.74 | - | -
PYAM5PO: Pyridoxamine 5'-phosphate oxidase | H2O + O2 + Pyridoxamine 5'-phosphate -> Hydrogen peroxide + Ammonium + Pyridoxal 5'-phosphate | cytosol | 1.4.3.5 | EIY72352_1 | -
ALATA_L2: Alanine transaminase | L-Alanine + Pyridoxal 5'-phosphate -> Pyridoxamine 5'-phosphate + Pyruvate | cytosol | - | EIY71540_1 | -
PYDXPP: Pyridoxal 5-phosphate phosphatase | H2O + Pyridoxal 5'-phosphate -> Phosphate + Pyridoxal | cytosol | 3.1.3.74 | EIY74721_1 or EIY81128_1 | -
PYDXK: Pyridoxal kinase | ATP + Pyridoxal -> ADP + H+ + Pyridoxal 5'-phosphate | cytosol | 2.7.1.35 | EIY73797_1 | -
PDXPP: Pyridoxine 5-phosphate phosphatase | H2O + Pyridoxine 5'-phosphate -> Phosphate + Pyridoxine | cytosol | 3.1.3.74 | EIY74721_1 | -
PYDXNK: Pyridoxine kinase | ATP + Pyridoxine -> ADP + H+ + Pyridoxine 5'-phosphate | cytosol | 2.7.1.35 | EIY73797_1 | -
THZPSN: Thiazole phosphate synthesis | ATP + L-Cysteine + 1-deoxy-D-xylulose 5-phosphate + L-Tyrosine -> 4-Methyl-5-(2-phosphoethyl)-thiazole + L-Alanine + AMP + CO2 + H+ + H2O + Diphosphate + 4-Hydroxy-benzyl alcohol | cytosol | - | EIY72031_1 | -
TMPPP: Thiamine-phosphate diphosphorylase | 2-Methyl-4-amino-5-hydroxymethylpyrimidine diphosphate + 4-Methyl-5-(2-phosphoethyl)-thiazole + H+ -> Diphosphate + Thiamin monophosphate | cytosol | 2.5.1.3 | EIY71343_1 or EIY71349_1 | -
TMPK: Thiamine-phosphate kinase | ATP + Thiamin monophosphate -> ADP + Thiamine diphosphate | cytosol | 2.7.4.16 | EIY74225_1 | -
GLUTRS: Glutamyl-tRNA synthetase | ATP + L-Glutamate + TRNA (Glu) -> AMP + L-Glutamyl-tRNA(Glu) + Diphosphate | cytosol | 6.1.1.24 | EIY79333_1 | -
GLUTRR: Glutamyl-tRNA reductase | L-Glutamyl-tRNA(Glu) + H+ + Nicotinamide adenine dinucleotide phosphate - reduced -> L-Glutamate 1-semialdehyde + Nicotinamide adenine dinucleotide phosphate + TRNA (Glu) | cytosol | 1.2.1.70 | - | -
G1SAT: Glutamate-1-semialdehyde aminotransferase | L-Glutamate 1-semialdehyde <-> 5-Amino-4-oxopentanoate | cytosol | 5.4.3.8 | - | -
PPBNGS: Porphobilinogen synthase | 2 5-Amino-4-oxopentanoate -> H+ + 2 H2O + Porphobilinogen | cytosol | 4.2.1.24 | - | -
HMBS: Hydroxymethylbilane synthase | H2O + 4 Porphobilinogen -> Hydroxymethylbilane + 4 Ammonium | cytosol | 4.3.1.8 | - | -
UPP3S: Uroporphyrinogen-III synthase | Hydroxymethylbilane -> H2O + Uroporphyrinogen III | cytosol | 4.2.1.75 | - | -
UPP3MT: Uroporphyrinogen methyltransferase | 2 S-Adenosyl-L-methionine + Uroporphyrinogen III -> 2 S-Adenosyl-L-homocysteine + Dihydrosirohydrochlorin + H+ | cytosol | 2.1.1.107 | EIY75575_1 | -
SHCHD2: Sirohydrochlorin dehydrogenase (NAD) | Dihydrosirohydrochlorin + Nicotinamide adenine dinucleotide -> H+ + Nicotinamide adenine dinucleotide - reduced + Sirohydrochlorin | cytosol | 1.3.1.76 | EIY75575_1 | -
SHCHF: Sirohydrochlorin ferrochelatase | Fe2+ + Sirohydrochlorin -> 3 H+ + Siroheme | cytosol | 4.99.1.4 | EIY75575_1 | -
OHPBAT: O-Phospho-4-hydroxy-L-threonine:2-oxoglutarate aminotransferase | L-Glutamate + 2-Oxo-3-hydroxy-4-phosphobutanoate <-> 2-Oxoglutarate + O-Phospho-4-hydroxy-L-threonine | cytosol | 2.6.1.52 | EIY72377_1 | -
4HTHRS: 4-Hydroxy-L-threonine synthase | H2O + O-Phospho-4-hydroxy-L-threonine -> 4-Hydroxy-L-threonine + Phosphate | cytosol | 4.2.3.1 | EIY75975_1 | -
4HTHRK: 4-Hydroxy-L-threonine kinase | 4-Hydroxy-L-threonine + ATP -> ADP + H+ + O-Phospho-4-hydroxy-L-threonine | cytosol | 2.7.1 | - | -
AMPMS: 4-amino-2-methyl-5-phosphomethylpyrimidine synthetase | 5-amino-1-(5-phospho-D-ribosyl)imidazole + H2O -> 4-Amino-2-methyl-5-phosphomethylpyrimidine + 2 Formate + 4 H+ | cytosol | - | EIY71347_1 | -
PMPK: Phosphomethylpyrimidine kinase | 4-Amino-2-methyl-5-phosphomethylpyrimidine + ATP -> 2-Methyl-4-amino-5-hydroxymethylpyrimidine diphosphate + ADP | cytosol | 2.7.4.7 | EIY71343_1 or EIY73797_1 | -
AMPMS2: 4-amino-2-methyl-5-phosphomethylpyrimidine synthetase | 5-amino-1-(5-phospho-D-ribosyl)imidazole + H2O + Nicotinamide adenine dinucleotide -> 4-Amino-2-methyl-5-phosphomethylpyrimidine + 2 Formate + 3 H+ + Nicotinamide adenine dinucleotide - reduced | cytosol | - | EIY71347_1 | -
ASP1DC: Aspartate 1-decarboxylase | L-Aspartate + H+ -> Beta-Alanine + CO2 | cytosol | 4.1.1.15 | EIY74546_1 | -
PANTS: Pantothenate synthase | Beta-Alanine + ATP + (R)-Pantoate -> AMP + H+ + (R)-Pantothenate + Diphosphate | cytosol | 6.3.2.1 | EIY74545_1 | -
PNTK: Pantothenate kinase | ATP + (R)-Pantothenate -> D-4'-Phosphopantothenate + ADP + H+ | cytosol | 2.7.1.33 | EIY81185_1 or EIY81249_1 or EIY81276_1 | -
ASPO3: L-aspartate oxidase | L-Aspartate + Ubiquinone-8 -> H+ + Iminoaspartate + Ubiquinol-8 | cytosol | - | EIY78067_1 | -
QULNS: Quinolinate synthase | Dihydroxyacetone phosphate + Iminoaspartate -> 2 H2O + Phosphate + Quinolinate | cytosol | 2.5.1.72 | EIY78054_1 | -
NNDPR: Nicotinate-nucleotide diphosphorylase (carboxylating) | 2 H+ + 5-Phospho-alpha-D-ribose 1-diphosphate + Quinolinate -> CO2 + Nicotinate D-ribonucleotide + Diphosphate | cytosol | 2.4.2.19 | EIY81694_1 | -
ASPO4: L-aspartate oxidase | L-Aspartate + Menaquinone 8 -> H+ + Iminoaspartate + Menaquinol 8 | cytosol | - | EIY78067_1 | -
ASPO5: L-aspartate oxidase | L-Aspartate + Fumarate -> H+ + Iminoaspartate + Succinate | cytosol | 1.5.99 | EIY78067_1 | -
ASPO6: L-aspartate oxidase | L-Aspartate + O2 -> H+ + Hydrogen peroxide + Iminoaspartate | cytosol | 1.4.3.16 | EIY78067_1 | -
BTS3r: Biotin synthase | Dethiobiotin + 2 Sulfur <-> Biotin + Hydrogen sulfide | cytosol | 2.8.1.6 | EIY72030_1 | -
DB4PS: 3,4-Dihydroxy-2-butanone-4-phosphate synthase | D-Ribulose 5-phosphate -> 3,4-dihydroxy-2-butanone 4-phosphate + Formate + H+ | cytosol | 4.1.99.12 | EIY75888_1 or EIY76159_1 | -
RBFSa: Riboflavin synthase | 4-(1-D-Ribitylamino)-5-aminouracil + 3,4-dihydroxy-2-butanone 4-phosphate -> 6,7-Dimethyl-8-(1-D-ribityl)lumazine + 2 H2O + Phosphate | cytosol | 2.5.1.78 | EIY74521_1 or (EIY74521_1 and EIY81709_1) | -
RBFSb: Riboflavin synthase | 2 6,7-Dimethyl-8-(1-D-ribityl)lumazine -> 4-(1-D-Ribitylamino)-5-aminouracil + Riboflavin | cytosol | 2.5.1.9 | EIY74521_1 or (EIY74521_1 and EIY81709_1) | -
RBFK: Riboflavin kinase | ATP + Riboflavin -> ADP + FMN + H+ | cytosol | 2.7.1.26 | EIY76755_1 | -
FMNAT: FMN adenylyltransferase | ATP + FMN + H+ -> Flavin adenine dinucleotide oxidized + Diphosphate | cytosol | 2.7.7.2 | EIY76755_1 | -
FMNRx: FMN reductase | FMN + H+ + Nicotinamide adenine dinucleotide - reduced -> Reduced FMN + Nicotinamide adenine dinucleotide | cytosol | 1.5.1.42 | EIY80387_1 | -
DMPPS: 1-hydroxy-2-methyl-2-(E)-butenyl 4-diphosphate reductase (dmpp) | H+ + 1-hydroxy-2-methyl-2-(E)-butenyl 4-diphosphate + Nicotinamide adenine dinucleotide - reduced -> Dimethylallyl diphosphate + H2O + Nicotinamide adenine dinucleotide | cytosol | 1.17.1.2 | EIY80384_1 or EIY81274_1 | -
DMATT: Dimethylallyltranstransferase | Dimethylallyl diphosphate + Isopentenyl diphosphate -> Geranyl diphosphate + Diphosphate | cytosol | 2.5.1.1 | EIY78252_1 or EIY80381_1 | -
GRTT: Geranyltranstransferase | Geranyl diphosphate + Isopentenyl diphosphate -> Farnesyl diphosphate + Diphosphate | cytosol | 2.5.1.10 | EIY78252_1 or EIY80381_1 | -
OCTDPS: Octaprenyl pyrophosphate synthase | Farnesyl diphosphate + 5 Isopentenyl diphosphate -> All-trans-Octaprenyl diphosphate + 5 Diphosphate | cytosol | 2.5.1.90 | EIY78252_1 | -
DHNAOT: 1,4-dihydroxy-2-naphthoate octaprenyltransferase | 1,4-Dihydroxy-2-naphthoate + All-trans-Octaprenyl diphosphate -> 2-Demethylmenaquinone 8 + CO2 + H+ + Diphosphate | cytosol | - | EIY80562_1 | -
DHNAOT4: 1,4-dihydroxy-2-naphthoate octaprenyltransferase | 1,4-Dihydroxy-2-naphthoate + H+ + All-trans-Octaprenyl diphosphate -> 2-Demethylmenaquinol 8 + CO2 + Diphosphate | cytosol | 2.5.1.74 | EIY74722_1 or EIY80562_1 | -
AMMQLT8: S-adenosylmethione:2-demthylmenaquinole methyltransferase (menaquinone 8) | 2-Demethylmenaquinol 8 + S-Adenosyl-L-methionine -> S-Adenosyl-L-homocysteine + H+ + Menaquinol 8 | cytosol | 2.1.1.163 | EIY74760_1 | -
UDCPDPS: Undecaprenyl diphosphate synthase | Farnesyl diphosphate + 8 Isopentenyl diphosphate -> 8 Diphosphate + Undecaprenyl diphosphate | cytosol | 2.5.1, 2.5.1.31, 2.5.1. | EIY76240_1 | -
IPDDI: Isopentenyl-diphosphate D-isomerase | Isopentenyl diphosphate <-> Dimethylallyl diphosphate | cytosol | 5.3.3.2 | EIY80177_1 | -
E4PD: Erythrose 4-phosphate dehydrogenase | D-Erythrose 4-phosphate + H2O + Nicotinamide adenine dinucleotide <-> 4-Phospho-D-erythronate + 2 H+ + Nicotinamide adenine dinucleotide - reduced | cytosol | 1.2.1.72 | EIY74531_1 | -
PERD: Erythronate 4-phosphate (4per) dehydrogenase | 4-Phospho-D-erythronate + Nicotinamide adenine dinucleotide <-> H+ + Nicotinamide adenine dinucleotide - reduced + 2-Oxo-3-hydroxy-4-phosphobutanoate | cytosol | 1.1.1.290 | EIY78155_1 | -
GDPDPK: GDP diphosphokinase | ATP + GDP -> AMP + H+ + Guanosine 3',5'-bis(diphosphate) | cytosol | 2.7.6.5 | EIY75244_1 | -
PPGPPDP: Guanosine-3',5'-bis(diphosphate) 3'-diphosphatase | H2O + Guanosine 3',5'-bis(diphosphate) -> GDP + Diphosphate | cytosol | 3.1.7.2 | EIY75244_1 or EIY81268_1 | -
GTHOr: Glutathione oxidoreductase | Oxidized glutathione + H+ + Nicotinamide adenine dinucleotide phosphate - reduced <-> 2 Reduced glutathione + Nicotinamide adenine dinucleotide phosphate | cytosol | 1.8.1.7 | EIY72086_1 | -
GTPCI: GTP cyclohydrolase I | GTP + H2O -> 2-Amino-4-hydroxy-6-(erythro-1,2,3-trihydroxypropyl)dihydropteridine triphosphate + Formate + H+ | cytosol | 3.5.4.16 | EIY79908_1 or EIY81801_1 | -
DNTPPA: Dihydroneopterin triphosphate pyrophosphatase | 2-Amino-4-hydroxy-6-(erythro-1,2,3-trihydroxypropyl)dihydropteridine triphosphate + H2O -> Dihydroneopterin monophosphate + H+ + Diphosphate | cytosol | 3.6.1.67 | EIY74239_1 | -
DNMPPA: Dihydroneopterin monophosphate dephosphorylase | Dihydroneopterin monophosphate + H2O -> Dihydroneopterin + Phosphate | cytosol | 3.6.1.- | EIY74239_1 | -
DHNPA2r: Dihydroneopterin aldolase reversible | Dihydroneopterin <-> 6-hydroxymethyl dihydropterin + Glycolaldehyde | cytosol | 4.1.2.25 | EIY73773_1 or EIY80452_1 | -
HPPK2: 6-hydroxymethyl-dihydropterin pyrophosphokinase | 6-hydroxymethyl dihydropterin + ATP -> 6-hydroxymethyl-dihydropterin pyrophosphate + AMP + H+ | cytosol | 2.7.6.3 | EIY78096_1 | -
GTPCII2: GTP cyclohydrolase II (25drapp) | GTP + 3 H2O -> 2,5-Diamino-6-(ribosylamino)-4-(3H)-pyrimidinone 5'-phosphate + Formate + 2 H+ + Diphosphate | cytosol | 3.5.4.25 | EIY75888_1 | -
DHPPDA2: Diaminohydroxyphosphoribosylaminopryrimidine deaminase (25drapp) | 2,5-Diamino-6-(ribosylamino)-4-(3H)-pyrimidinone 5'-phosphate + H+ + H2O -> 5-Amino-6-(5'-phosphoribosylamino)uracil + Ammonium | cytosol | 3.5.4.26 | EIY76242_1 or EIY81068_1 | -
APRAUR: 5-amino-6-(5-phosphoribosylamino)uracil reductase | 5-Amino-6-(5'-phosphoribosylamino)uracil + H+ + Nicotinamide adenine dinucleotide phosphate - reduced -> 5-Amino-6-(5'-phosphoribitylamino)uracil + Nicotinamide adenine dinucleotide phosphate | cytosol | 1.1.1.193 | EIY76242_1 | -
PMDPHT: Pyrimidine phosphatase | 5-Amino-6-(5'-phosphoribitylamino)uracil + H2O -> 4-(1-D-Ribitylamino)-5-aminouracil + Phosphate | cytosol | 3.1.3.- | - | -
GTPDPK: GTP diphosphokinase | ATP + GTP -> AMP + Guanosine 3'-diphosphate 5'-triphosphate + H+ | cytosol | 2.7.6.5 | EIY75244_1 | -
GDPTPDP: Guanosine 3'-diphosphate 5'-triphosphate 3'-diphosphatase | Guanosine 3'-diphosphate 5'-triphosphate + H2O -> GTP + Diphosphate | cytosol | 3.1.7.2 | EIY75244_1 or EIY81268_1 | -
HMPK1: Hydroxymethylpyrimidine kinase (ATP) | 4-Amino-5-hydroxymethyl-2-methylpyrimidine + ATP -> 4-Amino-2-methyl-5-phosphomethylpyrimidine + ADP + H+ | cytosol | 2.7.1.49 | EIY71343_1 or EIY73797_1 | -
IPDPS: 1-hydroxy-2-methyl-2-(E)-butenyl 4-diphosphate reductase (ipdp) | H+ + 1-hydroxy-2-methyl-2-(E)-butenyl 4-diphosphate + Nicotinamide adenine dinucleotide - reduced -> H2O + Isopentenyl diphosphate + Nicotinamide adenine dinucleotide | cytosol | 1.17.1.2 | EIY80384_1 or EIY81274_1 | -
MOHMT: 3-methyl-2-oxobutanoate hydroxymethyltransferase | 3-Methyl-2-oxobutanoate + H2O + 5,10-Methylenetetrahydrofolate -> 2-Dehydropantoate + 5,6,7,8-Tetrahydrofolate | cytosol | 2.1.2.11 | EIY70655_1 | -
DPR: 2-dehydropantoate 2-reductase | 2-Dehydropantoate + H+ + Nicotinamide adenine dinucleotide phosphate - reduced -> Nicotinamide adenine dinucleotide phosphate + (R)-Pantoate | cytosol | 1.1.1.169 | EIY78263_1 | -
NADDP: NAD diphosphatase | H2O + Nicotinamide adenine dinucleotide -> AMP + 2 H+ + NMN | cytosol | 3.6.1.9 | EIY71274_1 or EIY82396_1 | -
NMNAT: Nicotinamide-nucleotide adenylyltransferase | ATP + H+ + NMN -> Nicotinamide adenine dinucleotide + Diphosphate | cytosol | 2.7.7.18 | EIY81336_1 | -
NADK: NAD kinase | ATP + Nicotinamide adenine dinucleotide -> ADP + H+ + Nicotinamide adenine dinucleotide phosphate | cytosol | 2.7.1.23 | EIY79921_1 | -
NADS1: NAD synthase (nh3) | ATP + Deamino-NAD+ + Ammonium -> AMP + H+ + Nicotinamide adenine dinucleotide + Diphosphate | cytosol | 6.3.1.5 | EIY73215_1 | -
NPHS: Naphthoate synthase | O-Succinylbenzoyl-CoA -> Coenzyme A + 1,4-Dihydroxy-2-naphthoate | cytosol | 4.1.3.36 | - | -
PPCDC: Phosphopantothenoylcysteine decarboxylase | N-((R)-4-Phosphopantothenoyl)-L-cysteine + H+ -> CO2 + Pantetheine 4'-phosphate | cytosol | 4.1.1.36 | EIY81753_1 | -
PTPATi: Pantetheine-phosphate adenylyltransferase | ATP + H+ + Pantetheine 4'-phosphate -> Dephospho-CoA + Diphosphate | cytosol | 2.7.7.3 | EIY77396_1 | -
DPCOAK: Dephospho-CoA kinase | ATP + Dephospho-CoA -> ADP + Coenzyme A + H+ | cytosol | 2.7.1.24 | EIY81149_1 | -
CHRPL: Chorismate pyruvate lyase | Chorismate -> 4-Hydroxybenzoate + Pyruvate | cytosol | 4.1.3.40 | - | -
FESD1s: Iron-sulfur cluster damage (peroxide, spontaneous) | 2 [4Fe-4S] iron-sulfur cluster + 2 H+ + Hydrogen peroxide -> 2 [3Fe-4S] damaged iron-sulfur cluster + 2 Fe3+ + 2 H2O | cytosol | - | none (spontaneous) | -
FESR: Iron-sulfur cluster repair | [3Fe-4S] damaged iron-sulfur cluster + Fe2+ -> [4Fe-4S] iron-sulfur cluster | cytosol | - | EIY78970_1 | -

Genes: EIY75975_1, EIY72986_1, EIY75215_1, EIY70385_1, EIY71540_1, EIY74760_1, EIY71347_1, EIY76242_1, EIY74546_1, EIY78067_1, EIY72030_1, EIY70648_1, EIY75888_1, EIY76159_1, EIY80371_1, EIY81748_1, EIY80562_1, EIY74722_1, EIY73773_1, EIY80452_1, EIY81068_1, EIY76206_1, EIY78252_1, EIY80381_1, EIY80384_1, EIY81274_1, EIY74239_1, EIY81149_1, EIY78263_1, EIY81345_1, EIY74660_1, EIY74531_1, EIY78970_1, EIY76755_1, EIY80387_1, EIY75244_1, EIY81268_1, EIY79333_1, EIY72086_1, EIY79908_1, EIY81801_1, EIY71343_1, EIY73797_1, EIY78096_1, EIY80177_1, EIY79806_1, EIY79915_1, EIY70655_1, EIY71274_1, EIY82396_1, EIY79921_1, EIY73215_1, EIY81336_1, EIY81694_1, EIY72377_1, EIY74545_1, EIY72352_1, EIY81241_1, EIY79920_1, EIY74721_1, EIY78155_1, EIY81185_1, EIY81249_1, EIY81276_1, EIY81753_1, EIY77396_1, EIY81128_1, EIY78054_1, EIY74521_1, EIY81709_1, EIY75575_1, EIY72031_1, EIY74225_1, EIY71349_1, EIY76240_1